Lactobacillus rhamnosus strain Lrh5 (Tjmoutinho/Lactobacillus): Pantothenate and CoA biosynthesis
Organism: Lacticaseibacillus rhamnosus
10 reactions and 6 genes.
The model file names no subsystems; reactions are grouped by the subsystem or pathway that their identifiers have in BiGG, VMH, KEGG or MetaCyc, so a group may be only a fragment of its pathway.

- CoA + apo-ACP <=> Adenosine 3-5-bisphosphate + ACP in the cytosol. CoA:apo-[acyl-carrier-protein] pantetheinephosphotransferase (EC 2.7.8.-, 2.7.8.7), encoded by 47715_._154_._peg_._2016.
- ATP + PAN <=> ADP + H+ + 4-phosphopantothenate in the cytosol. ATP:pantothenate 4'-phosphotransferase (EC 2.7.1.33), encoded by 47715_._154_._peg_._2783 or 47715_._154_._peg_._2783.
- CTP + L-Cysteine + 4-phosphopantothenate => PPi + CMP + 2 H+ + (R)-4'-Phosphopantothenoyl-L-cysteine in the cytosol. (R)-4'-Phosphopantothenate:L-cysteine ligase (EC 6.3.2.5), encoded by 47715_._154_._peg_._1595.
- ATP + N-Pantothenoylcysteine <=> ADP + H+ + (R)-4'-Phosphopantothenoyl-L-cysteine in the cytosol. ATP:pantothenate 4'-phosphotransferase (EC 2.7.1.33), encoded by 47715_._154_._peg_._2783.
- H+ + (R)-4'-Phosphopantothenoyl-L-cysteine => CO2 + Phosphopantetheine in the cytosol. N-[(R)-4'-Phosphopantothenoyl]-L-cysteine carboxy-lyase (EC 4.1.1.36), encoded by 47715_._154_._peg_._1595 and 47715_._154_._peg_._1595.
- ATP + Phosphopantetheine <=> PPi + Dephospho-CoA in the cytosol. ATP:pantetheine-4'-phosphate adenylyltransferase (EC 2.7.7.3), encoded by 47715_._154_._peg_._1129.
- ATP + Dephospho-CoA => ADP + CoA + H+ in the cytosol. ATP:dephospho-CoA 3'-phosphotransferase (EC 2.7.1.24), encoded by 47715_._154_._peg_._1716.
- ATP + Pantetheine <=> ADP + H+ + Phosphopantetheine in the cytosol. ATP:pantothenate 4'-phosphotransferase (EC 2.7.1.33, 2.7.1.34), encoded by 47715_._154_._peg_._2783.
- ATP + L-Cysteine + 4-phosphopantothenate => PPi + AMP + 2 H+ + (R)-4'-Phosphopantothenoyl-L-cysteine in the cytosol. (R)-4'-Phosphopantothenate:L-cysteine ligase (EC 6.3.2.5, 6.3.2.51), encoded by 47715_._154_._peg_._1595.
- H2O + 3-Methyl-2-oxobutanoate + 5-10-Methylenetetrahydrofolate <=> Tetrahydrofolate + 2-Dehydropantoate in the cytosol. 5,10-Methylenetetrahydrofolate:3-methyl-2-oxobutanoate hydroxymethyltransferase (EC 2.1.2.11), encoded by 47715_._154_._peg_._2556.

Genes: 47715_._154_._peg_._1595, 47715_._154_._peg_._1716, 47715_._154_._peg_._1129, 47715_._154_._peg_._2016, 47715_._154_._peg_._2783, 47715_._154_._peg_._2556